One subsystem of Lreu_MM4_1A (Lactobacillus_reuteri_MM41A_GEM), a genome-scale metabolic model of Limosilactobacillus reuteri: 114 reactions and 211 genes.
The model file names no subsystems; reactions are grouped by the subsystem or pathway that their identifiers have in BiGG, VMH, KEGG or MetaCyc, so a group may be only a fragment of its pathway.

- 2 hydroxy 3 methyl butanoate [cytosol] + H+ [cytosol] → 2 hydroxy 3 methyl butanoate [extracellular space] + H+ [extracellular space]. 2 hydroxy 3 methylbutanoate transport, no gene assigned.
- 2 hydroxy 3 methyl pentanoate [cytosol] + H+ [cytosol] → 2 hydroxy 3 methyl pentanoate [extracellular space] + H+ [extracellular space]. 2 hydroxy 3 methylpentanoate transport, no gene assigned.
- L 2 hydroxyisocaproate [cytosol] + H+ [cytosol] ⇌ L 2 hydroxyisocaproate [extracellular space] + H+ [extracellular space]. L 2 hydroxycaproate transport, no gene assigned.
- 3 methylbutanal [cytosol] ⇌ 3 methylbutanal [extracellular space]. 3 methylbutanal transport, no gene assigned.
- 3 methylbutanoic acid [cytosol] + H+ [cytosol] ⇌ 3 methylbutanoic acid [extracellular space] + H+ [extracellular space]. 3 methylbutanoic acid transport H symport, no gene assigned.
- N Acetyl D galactosamine [extracellular space] + Phosphoenolpyruvate [cytosol] → N Acetyl D galactosamine 6 phosphate C8H16NO9P [cytosol] + Pyruvate [cytosol]. N acetylgalactosamine PTS, encoded by (lp_2647_missing and lp_2648_missing and lp_2649_missing and lp_2650_missing) and HMPREF0536_RS06815 and HMPREF0536_RS02620.
- N-Acetyl-D-glucosamine [extracellular space] + Phosphoenolpyruvate [cytosol] → N-Acetyl-D-glucosamine 6-phosphate [cytosol] + Pyruvate [cytosol]. N-Acetyl-D-glucosamine transport via PEP:Pyr PTS, encoded by (lp_2531_missing and HMPREF0536_RS06815 and HMPREF0536_RS02620) or (lp_2969_missing and HMPREF0536_RS06815 and HMPREF0536_RS02620).
- R Acetoin [extracellular space] ⇌ R Acetoin [cytosol]. R acetoin diffusion, no gene assigned.
- 2 Aminoethyl phosphonate [extracellular space] + ATP [cytosol] + H2O [cytosol] → 2 Aminoethyl phosphonate [cytosol] + ADP [cytosol] + H+ [cytosol] + Phosphate [cytosol]. 2 Aminoethyl phosphonate AEP transport via ABC system, encoded by (LLMG_RS01620_missing and LLMG_RS01625_missing and LLMG_RS01635_missing) or (LLMG_RS01620_missing and LLMG_RS01625_missing and LLMG_RS01630_missing).
- Acetyl-CoA [cytosol] + H2O [cytosol] + 2,3,4,5-Tetrahydrodipicolinate [cytosol] ⇌ N Acetyl L 2 amino 6 oxopimelate [default] + CoA [cytosol]. apolipoprotein N acyl transferase, encoded by HMPREF0536_RS05495.
- L-Arabinose [default] + H+ [extracellular space] ⇌ L-Arabinose [cytosol] + H+ [cytosol]. L-arabinose transport via proton symport, encoded by HMPREF0536_RS02725.
- L-Asparagine [extracellular space] + H+ [extracellular space] → L-Asparagine [cytosol] + H+ [cytosol]. L asparagine reversible transport via proton symport, no gene assigned.
- L-Aspartate [extracellular space] + H+ [extracellular space] → L-Aspartate [cytosol] + H+ [cytosol]. L aspartate reversible transport via proton symport, no gene assigned.
- ADP [cytosol] + 3 H+ [extracellular space] + Phosphate [cytosol] ⇌ ATP [cytosol] + H2O [cytosol] + 2 H+ [cytosol]. ATP synthase three protons for one ATP, encoded by ((HMPREF0536_RS02640 and LLMG_RS09750_missing and HMPREF0536_RS02665 and LLMG_RS09730_missing and HMPREF0536_RS02670 and HMPREF0536_RS02660 and LLMG_RS09755_missing and LLMG_RS09765_missing) or (lp_2363_missing and HMPREF0536_RS02670 and HMPREF0536_RS02665 and HMPREF0536_RS02660 and HMPREF0536_RS02655 and lp_2368_missing and lp_2369_missing and HMPREF0536_RS02640)) or (HMPREF0536_RS02675 or HMPREF0536_RS02660 or HMPREF0536_RS02655 or HMPREF0536_RS02650 or LAR_RS02470_missing or HMPREF0536_RS02640 or HMPREF0536_RS02665 or HMPREF0536_RS02670).
- (R,R)-2,3-Butanediol [cytosol] ⇌ R R 2 3 Butanediol [extracellular space]. R R  butanediol transport, no gene assigned.
- Benzaldehyde [cytosol] ⇌ Benzaldehyde [extracellular space]. Benzaldehyde transport, no gene assigned.
- Methanethiol [extracellular space] ⇌ Methanethiol [cytosol]. Methanethiol diffusion, no gene assigned.
- ATP [cytosol] + Choline [extracellular space] + H2O [cytosol] → ADP [cytosol] + Choline [cytosol] + H+ [cytosol] + Phosphate [cytosol]. Choline transport via ABC system, encoded by ((lp_0367_missing and lp_0368_missing) or (HMPREF0536_RS01100 and HMPREF0536_RS01095 and lp_1609_missing and lp_1610_missing)) or (HMPREF0536_RS01105 or HMPREF0536_RS01100 or HMPREF0536_RS01095).
- Choline [extracellular space] + H+ [extracellular space] ⇌ Choline [cytosol] + H+ [cytosol]. choline transport in/out via proton symport, encoded by HMPREF0536_RS01090.
- Citrate [cytosol] + H+ [extracellular space] → Citrate [extracellular space] + H+ [cytosol]. Citrate transport out via proton antiport, no gene assigned. Closed in the default model.
- Co2+ [cytosol] ⇌ Co2+ [extracellular space]. cobalt transport in/out via permease (no H+), encoded by HMPREF0536_RS09330.
- ATP [cytosol] + D-Cysteine [extracellular space] + H2O [cytosol] → ADP [cytosol] + D-Cysteine [cytosol] + H+ [cytosol] + Phosphate [cytosol]. D-cysteine transport via ABC system, encoded by HMPREF0536_RS01735 and HMPREF0536_RS01740 and HMPREF0536_RS01730.
- ATP [cytosol] + L-Cysteine [extracellular space] + H2O [cytosol] → ADP [cytosol] + L-Cysteine [cytosol] + H+ [cytosol] + Phosphate [cytosol]. L-cysteine transport via ABC system (EC 3.6.3.21), encoded by HMPREF0536_RS01735 and HMPREF0536_RS01740 and HMPREF0536_RS01730.
- MPT synthase small subunit MoaD [default] + ATP [cytosol] + L-Cysteine [cytosol] + H2O [cytosol] → MPT synthase sulfurylated small subunit MoaD SH [default] + AMP [cytosol] + Diphosphate [cytosol] + L-Serine [cytosol]. MoaDcysteine sulfur transferase, encoded by ((lp_1479_missing and HMPREF0536_RS03510 and (HMPREF0536_RS02845 and HMPREF0536_RS02840)) or ((HMPREF0536_RS05540 and HMPREF0536_RS05545) and lp_1479_missing and HMPREF0536_RS03510)) or (HMPREF0536_RS02840 or HMPREF0536_RS05545 or HMPREF0536_RS04110 or HMPREF0536_RS02845).
- H+ [extracellular space] + L-Serine [extracellular space] ⇌ H+ [cytosol] + L-Serine [cytosol]. L serine reversible transport via proton symport, no gene assigned.
- H+ [extracellular space] + L-Serine [cytosol] → H+ [cytosol] + L-Serine [extracellular space]. L-serine transport out via proton antiport, encoded by HMPREF0536_RS07725 or HMPREF0536_RS07845 or HMPREF0536_RS07720.
- D-Alanine [extracellular space] + H+ [extracellular space] ⇌ D-Alanine [cytosol] + H+ [cytosol]. D-alanine transport via proton symport, encoded by HMPREF0536_RS06630 or LLMG_RS01930_missing.
- D-Alanine [cytosol] + ATP [cytosol] + D-Lactate [cytosol] ⇌ ADP [cytosol] + D Alanyl D lactate [default] + Phosphate [cytosol]. D alanine D lactate ligase reversible, encoded by HMPREF0536_RS02715.
- teichoic acid containing ribitol P [default] + 25 D-Alanine [cytosol] + 25 ATP [cytosol] → ribitol teichoic acid n25 with D Ala substitutions [default] + 25 ADP [cytosol] + 25 Phosphate [cytosol]. D Alanine ribitol teichoic acid ligase, encoded by (HMPREF0536_RS01435 and HMPREF0536_RS01430 and lp_2017_missing and HMPREF0536_RS01420) or (HMPREF0536_RS01435 and HMPREF0536_RS01430 and lp_1406_missing and HMPREF0536_RS01420).
- Dihydroxyacetone [default] ⇌ Dihydroxyacetone [cytosol]. Dihydroxyacetone transport via facilitated diffusion, encoded by HMPREF0536_RS08950.
- Diacetyl [cytosol] ⇌ Diacetyl [extracellular space]. Diacetyl diffusion, no gene assigned.
- Deoxyribose [default] + H+ [extracellular space] → Deoxyribose [cytosol] + H+ [cytosol]. deoxyribose transport in via proton symporter, encoded by HMPREF0536_RS02335.
- H+ [extracellular space] + D-Serine [extracellular space] ⇌ H+ [cytosol] + D-Serine [cytosol]. D-serine transport via proton symport, encoded by HMPREF0536_RS06630 or LLMG_RS01930_missing.
- ATP [cytosol] + Fe2+ [extracellular space] + H2O [cytosol] → ADP [cytosol] + Fe2+ [cytosol] + H+ [cytosol] + Phosphate [cytosol]. Iron (II) transport via ABC system, encoded by HMPREF0536_RS04130.
- ATP [cytosol] + Iron (Fe3+) [extracellular space] + H2O [cytosol] → ADP [cytosol] + Iron (Fe3+) [cytosol] + H+ [cytosol] + Phosphate [cytosol]. Iron (III) transport via ABC system (EC 3.6.3.30), encoded by HMPREF0536_RS03435 and LLMG_RS01785_missing and LLMG_RS01790_missing and LLMG_RS01800_missing.
- Folate [extracellular space] + H+ [extracellular space] ⇌ Folate [cytosol] + H+ [cytosol]. Folate transport via proton simport, no gene assigned.
- Formate [extracellular space] + H+ [extracellular space] ⇌ Formate [cytosol] + H+ [cytosol]. Formate transport in via proton symport, no gene assigned.
- Galactitol [extracellular space] + Phosphoenolpyruvate [cytosol] → Galactitol 1-phosphate [cytosol] + Pyruvate [cytosol]. Galactitol transport via PEP:Pyr PTS, encoded by ((lp_3599_missing and lp_3600_missing and lp_3601_missing) or (HMPREF0536_RS08545 and lp_3547_missing and lp_3548_missing)) and HMPREF0536_RS06815 and HMPREF0536_RS02620.
- D-Galactose [extracellular space] + H+ [extracellular space] → D-Galactose [cytosol] + H+ [cytosol]. D galactose transport in via proton symport, encoded by HMPREF0536_RS00560 or HMPREF0536_RS09030.
- D Gluconate [extracellular space] + H+ [extracellular space] ⇌ D Gluconate [cytosol] + H+ [cytosol]. D gluconate transport via proton symport, encoded by HMPREF0536_RS04565 or HMPREF0536_RS05455.
- D-Glucose [extracellular space] + Phosphoenolpyruvate [cytosol] → D-Glucose 6-phosphate [cytosol] + Pyruvate [cytosol]. D-glucose transport via PEP:Pyr PTS, encoded by (HMPREF0536_RS06815 and (LLMG_RS03765_missing or LLMG_RS03760_missing or LLMG_RS03755_missing) and HMPREF0536_RS02620) or ((lp_2531_missing and HMPREF0536_RS06815 and HMPREF0536_RS02620) or ((lp_3520_missing and lp_3522_missing) and HMPREF0536_RS06815 and HMPREF0536_RS02620)).
- D-Glucose [extracellular space] + H+ [extracellular space] → D-Glucose [cytosol] + H+ [cytosol]. D-glucose transport in via proton symport, encoded by HMPREF0536_RS02335 or HMPREF0536_RS10075 or HMPREF0536_RS02395.
- ATP [cytosol] + L-Glutamine [extracellular space] + H2O [cytosol] → ADP [cytosol] + L-Glutamine [cytosol] + H+ [cytosol] + Phosphate [cytosol]. L-glutamine transport via ABC system (EC 3.6.3.21), encoded by (HMPREF0536_RS10410 and HMPREF0536_RS10415) or (HMPREF0536_RS02915 and HMPREF0536_RS02910 and HMPREF0536_RS02905) or (HMPREF0536_RS04915 and HMPREF0536_RS04910) or (HMPREF0536_RS07760 and HMPREF0536_RS07765 and HMPREF0536_RS07770 and HMPREF0536_RS07775).
- 0.01 Lipoteichoic acid n16 Lactis specific [cytosol] + 25 UDPglucose [cytosol] → 0.01 Lipoteichoic acid n25 with glucose residues LRE specific [default] + 25 H+ [cytosol] + 25 UDP [cytosol]. Glucose lipoteichoic acid ligase, encoded by lp_2498_missing or HMPREF0536_RS10325 or lp_2844_missing or HMPREF0536_RS10320 or lp_1311_missing or lp_1299_missing.
- ATP [cytosol] + L-Glutamate [default] + H2O [cytosol] → ADP [cytosol] + L-Glutamate [cytosol] + H+ [cytosol] + Phosphate [cytosol]. L-glutamate transport via ABC system (EC 3.6.3.21), encoded by LLMG_RS09920_missing and LLMG_RS09915_missing.
- L-Glutamate [default] + H+ [extracellular space] → L-Glutamate [cytosol] + H+ [cytosol]. L glutamate transport in via proton symport, encoded by HMPREF0536_RS09045.
- ATP [cytosol] + Glycine betaine [extracellular space] + H2O [cytosol] → ADP [cytosol] + Glycine betaine [cytosol] + H+ [cytosol] + Phosphate [cytosol]. Glycine betaine transport via ABC system, encoded by (((HMPREF0536_RS01095 and HMPREF0536_RS01100) or (LLMG_RS05325_missing and LLMG_RS05330_missing)) or ((lp_0367_missing and lp_0368_missing) or (HMPREF0536_RS01100 and HMPREF0536_RS01095 and lp_1609_missing and lp_1610_missing))) or (HMPREF0536_RS01105 or HMPREF0536_RS01100 or HMPREF0536_RS01095).
- Glycine betaine [extracellular space] + H+ [extracellular space] ⇌ Glycine betaine [cytosol] + H+ [cytosol]. betaine (glycine betaine) transport in/out via proton symport, encoded by HMPREF0536_RS01090.
- Glycerol 3-phosphate [extracellular space] + Phosphate [cytosol] → Glycerol 3-phosphate [cytosol] + Phosphate [extracellular space]. Glycerol-3-phosphate : phosphate antiporter, encoded by LLMG_RS02750_missing.
- teichoic acid containing ribitol P [default] + 25 UDPglucose [cytosol] → ribitol teichoic acid n25 with glucose substitutions [default] + 25 H+ [cytosol] + 25 UDP [cytosol]. Glucose ribitol teichoic acid ligase, encoded by lp_1372_missing or HMPREF0536_RS07115 or lp_2989_missing.
- Hydrogen sulfide [cytosol] ⇌ Hydrogen sulfide [extracellular space]. H2s transport (diffusion), no gene assigned.
- ATP [cytosol] + H2O [cytosol] + L-Histidine [extracellular space] → ADP [cytosol] + H+ [cytosol] + L-Histidine [cytosol] + Phosphate [cytosol]. L-histidine transport via ABC system (EC 3.6.3.21), encoded by HMPREF0536_RS02905 or HMPREF0536_RS02910 or HMPREF0536_RS02160.
- H+ [extracellular space] + L-Histidine [extracellular space] → H+ [cytosol] + L-Histidine [cytosol]. L histidine reversible transport via proton symport, no gene assigned.
- 4-Amino-5-hydroxymethyl-2-methylpyrimidine [extracellular space] + ATP [cytosol] + H2O [cytosol] → 4-Amino-5-hydroxymethyl-2-methylpyrimidine [cytosol] + ADP [cytosol] + H+ [cytosol] + Phosphate [cytosol]. Hydroxymethylpyrimidine ABC transporter, encoded by HMPREF0536_RS08495 and HMPREF0536_RS08500.
- H+ [extracellular space] + L-Isoleucine [extracellular space] ⇌ H+ [cytosol] + L-Isoleucine [cytosol]. L isoleucine reversible transport via proton symport, encoded by (HMPREF0536_RS10515 or lp_0399_missing or lp_2213_missing or HMPREF0536_RS09235) or (HMPREF0536_RS08595 or (HMPREF0536_RS09235 or HMPREF0536_RS10520 or HMPREF0536_RS10515)).
- H+ [extracellular space] + Inosine [extracellular space] ⇌ H+ [cytosol] + Inosine [cytosol]. Inosine transport in via proton symport, no gene assigned.
- ATP [cytosol] + H2O [cytosol] + K+ [extracellular space] → ADP [cytosol] + H+ [cytosol] + K+ [cytosol] + Phosphate [cytosol]. potassium transport via ABC system (EC 3.6.3.10, 3.6.3.12), encoded by HMPREF0536_RS07990 or HMPREF0536_RS07985.
- H+ [extracellular space] + L-Leucine [extracellular space] → H+ [cytosol] + L-Leucine [cytosol]. L-leucine transport in via proton symport, encoded by HMPREF0536_RS08595.
- H+ [extracellular space] + L-Leucine [extracellular space] ⇌ H+ [cytosol] + L-Leucine [cytosol]. L leucine reversible transport via proton symport, encoded by (HMPREF0536_RS10515 or lp_0399_missing or lp_2213_missing or HMPREF0536_RS09235) or (HMPREF0536_RS09235 or HMPREF0536_RS10520 or HMPREF0536_RS10515).
- L-Lysine-tRNA (Lys) [cytosol] + 0.01 Phospatidylglycerol Lactis specific [cytosol] → 0.01 1 lysyl phosphatidyl glycerol LRE specific [default] + TRNA(Lys) [cytosol]. lysylphosphatidyl glycerol synthetase, encoded by HMPREF0536_RS07820.
- ATP [cytosol] + H2O [cytosol] + Maltose [default] → ADP [cytosol] + H+ [cytosol] + Maltose [cytosol] + Phosphate [cytosol]. Maltose transport via ABC system (EC 3.6.3.19), encoded by LLMG_RS03815_missing and LLMG_RS03810_missing and LLMG_RS03820_missing.
- H+ [extracellular space] + L-Malate [default] ⇌ H+ [cytosol] + L-Malate [cytosol]. L-malate reversible transport via proton symport, encoded by HMPREF0536_RS09765 or lp_1119_missing or lp_0594_missing.
- D-Mannose [extracellular space] + Phosphoenolpyruvate [cytosol] → D-Mannose 6-phosphate [cytosol] + Pyruvate [cytosol]. D-mannose transport via PEP:Pyr PTS, encoded by (HMPREF0536_RS06815 and (LLMG_RS03765_missing or LLMG_RS03760_missing or LLMG_RS03755_missing) and HMPREF0536_RS02620) or (((lp_0576_missing and lp_0577_missing and lp_0586_missing and lp_0587_missing) or (lp_0575_missing and lp_0576_missing and lp_0577_missing)) and HMPREF0536_RS06815 and HMPREF0536_RS02620).
- ATP [cytosol] + H2O [cytosol] + D-Methionine [extracellular space] → ADP [cytosol] + H+ [cytosol] + D-Methionine [cytosol] + Phosphate [cytosol]. D-methionine transport via ABC system, encoded by (HMPREF0536_RS01130 and HMPREF0536_RS01125 and HMPREF0536_RS01135) or (HMPREF0536_RS01130 and HMPREF0536_RS01125 and LLMG_RS01740_missing) or (HMPREF0536_RS01130 and HMPREF0536_RS01125 and LLMG_RS01730_missing) or (HMPREF0536_RS01130 and HMPREF0536_RS01125 and LLMG_RS01750_missing).
- ATP [cytosol] + H2O [cytosol] + L-Methionine [extracellular space] → ADP [cytosol] + H+ [cytosol] + L-Methionine [cytosol] + Phosphate [cytosol]. L-methionine transport via ABC system, encoded by (HMPREF0536_RS01130 and HMPREF0536_RS01125 and LLMG_RS01730_missing) or (HMPREF0536_RS01130 and HMPREF0536_RS01125 and LLMG_RS01740_missing) or (HMPREF0536_RS01130 and HMPREF0536_RS01125 and HMPREF0536_RS01135) or (HMPREF0536_RS01130 and HMPREF0536_RS01125 and LLMG_RS01750_missing).
- GTP [cytosol] + H+ [cytosol] + Molybdenum cofactor [cytosol] → moldybdopterin guanine dinucleotide [default] + H2O [cytosol] + Diphosphate [cytosol]. Molybdopterin guanine dinucleotide synthase, encoded by HMPREF0536_RS03490 and HMPREF0536_RS03495.
- Mg [cytosol] ⇌ Mg [extracellular space]. magnesium transport in/out via permease (no H+), encoded by HMPREF0536_RS09330.
- ATP [cytosol] + H2O [cytosol] + D-Mannitol [cytosol] → ADP [cytosol] + H+ [cytosol] + D-Mannitol [extracellular space] + Phosphate [cytosol]. Mannitol efflux via ABC system, encoded by HMPREF0536_RS09480 and HMPREF0536_RS09485.
- D-Mannitol [extracellular space] + Phosphoenolpyruvate [cytosol] → D-Mannitol 1-phosphate [cytosol] + Pyruvate [cytosol]. Mannitol transport via PEP:Pyr PTS, encoded by (HMPREF0536_RS06815 and LLMG_RS00140_missing and LLMG_RS00150_missing and HMPREF0536_RS02620) or (((lp_0230_missing and lp_0232_missing) and HMPREF0536_RS06815 and HMPREF0536_RS02620) or (HMPREF0536_RS06815 and HMPREF0536_RS02620)).
- ATP [cytosol] + H2O [cytosol] + Mn2+ [extracellular space] → ADP [cytosol] + H+ [cytosol] + Mn2+ [cytosol] + Phosphate [cytosol]. manganese transport via ABC system (EC 3.6.3.35), encoded by HMPREF0536_RS01265 and HMPREF0536_RS01255 and HMPREF0536_RS01260.
- H+ [extracellular space] + Mn2+ [extracellular space] ⇌ H+ [cytosol] + Mn2+ [cytosol]. manganese transport in/out via proton symport, encoded by HMPREF0536_RS07975 or HMPREF0536_RS09505.
- H+ [extracellular space] + Sodium [cytosol] ⇌ H+ [cytosol] + Sodium [extracellular space]. sodium transport in/out via proton antiport (one H+), encoded by HMPREF0536_RS08515 or HMPREF0536_RS01175.
- Ammonia [default] ⇌ Ammonia [cytosol]. ammonia transport via diffusion, encoded by HMPREF0536_RS07240.
- H+ [extracellular space] + Nitrite [default] → H+ [cytosol] + Nitrite [default]. nitrite transport out via proton antiport, encoded by HMPREF0536_RS03455.
- Undecaprenyl phosphate [cytosol] + UDP N acetylmuramoyl L alanyl D glutamyl meso 2 6 diaminopimeloyl D alanyl D lactate [default] → Undecaprenyl diphospho N acetylmuramoyl L alanyl D glutamyl meso 2 6 diaminopimeloyl D alanyl D lactate [default] + UMP [cytosol]. phospho N acetylmuramoyl pentapeptide transferase meso 2 6 diaminopimelate, encoded by HMPREF0536_RS05620.
- UDP-N-acetyl-D-glucosamine [cytosol] + Undecaprenyl diphospho N acetylmuramoyl L alanyl D glutamyl meso 2 6 diaminopimeloyl D alanyl D lactate [default] → H+ [cytosol] + Undecaprenyl diphospho N acetylmuramoyl N acetylglucosamine L alanyl D glutamyl meso 2 6 diaminopimeloyl D alanyl D lactate [default] + UDP [cytosol]. UDP N acetylglucosamine N acetylmuramyl pentapeptide pyrophosphoryl undecaprenol N acetylglucosamine transferase, encoded by HMPREF0536_RS05610.
- Undecaprenyl diphospho N acetylmuramoyl N acetylglucosamine L alanyl D glutamyl meso 2 6 diaminopimeloyl D alanyl D lactate [default] → peptidoglycan with D lac as C terminal residue to form pentadepsipeptide [default] + Undecaprenyl diphosphate [cytosol]. peptidoglycan glycosyltransferase, encoded by (HMPREF0536_RS03975 and HMPREF0536_RS06460 and HMPREF0536_RS05625) or (HMPREF0536_RS03975 and HMPREF0536_RS06460 and HMPREF0536_RS06170).
- Phenylethyl alcohol [cytosol] ⇌ Phenylethyl alcohol [extracellular space]. Phenylethylalcohol transport, no gene assigned.
- H+ [extracellular space] + L-Phenylalanine [extracellular space] ⇌ H+ [cytosol] + L-Phenylalanine [cytosol]. L phenylalanine reversible transport via proton symport, no gene assigned.
- ATP [cytosol] + H2O [cytosol] + Phosphate [extracellular space] → ADP [cytosol] + H+ [cytosol] + 2 Phosphate [cytosol]. Phosphate transport via ABC system (EC 3.6.3.27), encoded by (HMPREF0536_RS08040 and HMPREF0536_RS08030 and LLMG_RS09490_missing and HMPREF0536_RS08025 and HMPREF0536_RS08035 and LLMG_RS09515_missing) or (lp_0733_missing and HMPREF0536_RS08040 and HMPREF0536_RS08035 and HMPREF0536_RS08030 and HMPREF0536_RS08025 and lp_0750_missing and HMPREF0536_RS08020).
- ATP [cytosol] + H2O [cytosol] + Diphosphate [extracellular space] → ADP [cytosol] + H+ [cytosol] + Phosphate [cytosol] + Diphosphate [cytosol]. Diphosphate transport in via ABC system, encoded by HMPREF0536_RS08040 and HMPREF0536_RS08030 and LLMG_RS09490_missing and HMPREF0536_RS08025 and HMPREF0536_RS08035 and LLMG_RS09515_missing.
- Propane 1 3 diol [default] + NAD+ [cytosol] ⇌ 3_Hydroxypropanal [default] + H+ [cytosol] + NADH [cytosol]. 1 3 propanediol dehydrogenase, encoded by HMPREF0536_RS10070.
- 3_Hydroxypropanal [default] + CoA [cytosol] + NAD+ [cytosol] → 3-Hydroxypropionyl-CoA [cytosol] + H+ [cytosol] + NADH [cytosol]. aldehyde dehydrogenase, encoded by HMPREF0536_RS01865 or HMPREF0536_RS08865.
- ATP [cytosol] + H2O [cytosol] + Putrescine [extracellular space] → ADP [cytosol] + H+ [cytosol] + Phosphate [cytosol] + Putrescine [cytosol]. Putrescine transport via ABC system (EC 3.6.3.31), encoded by HMPREF0536_RS08410 and HMPREF0536_RS08420 and HMPREF0536_RS08415 and HMPREF0536_RS08405.
- GTP [cytosol] → Precursor Z in molybdenum cofactor biosynthesis [default] + Diphosphate [cytosol]. precursor Z synthase, encoded by lp_1480_missing and lp_1492_missing and HMPREF0536_RS03505.
- ATP [cytosol] + D-ribitol [default] → ADP [cytosol] + H+ [cytosol] + D Ribitol 5 phosphate [default]. L ribulokinase ribitol, encoded by HMPREF0536_RS02730.
- H+ [extracellular space] + Riboflavin [extracellular space] → H+ [cytosol] + Riboflavin [cytosol]. Riboflavin transport in via proton symport, no gene assigned.
- ATP [cytosol] + H2O [cytosol] + D-Ribose [extracellular space] → ADP [cytosol] + H+ [cytosol] + Phosphate [cytosol] + D-Ribose [cytosol]. Ribose transport via ABC system (EC 3.6.3.17), encoded by HMPREF0536_RS09290.
- L_Iditol [default] + NAD+ [cytosol] ⇌ H+ [cytosol] + NADH [cytosol] + L_Sorbose [default]. L iditol 2 dehydrogenase, encoded by HMPREF0536_RS09500.
- NAD+ [cytosol] + L_Sorbitol [default] → H+ [cytosol] + NADH [cytosol] + L_Sorbose [default]. L sorbitol dehydrogenase L sorbose producing, encoded by HMPREF0536_RS09500.
- Phosphate [cytosol] + Sucrose [default] → D-Fructose [cytosol] + D-Glucose 1-phosphate [cytosol]. Sucrose phosphorylase, encoded by HMPREF0536_RS07920.
- ATP [cytosol] + D-Fructose [cytosol] + H2O [cytosol] → ADP [cytosol] + D-Fructose [extracellular space] + H+ [cytosol] + Phosphate [cytosol]. Fructose efflux via ABC system, encoded by HMPREF0536_RS02420.
- D-Fructose [extracellular space] + Phosphoenolpyruvate [cytosol] → D-Fructose 1-phosphate [cytosol] + Pyruvate [cytosol]. D-fructose transport via PEP:Pyr PTS, encoded by ((HMPREF0536_RS06815 and LLMG_RS07900_missing and HMPREF0536_RS02620) or (HMPREF0536_RS06815 and (LLMG_RS03765_missing or LLMG_RS03760_missing or LLMG_RS03755_missing) and HMPREF0536_RS02620)) or (lp_2097_missing and HMPREF0536_RS06815 and HMPREF0536_RS02620).
- H+ [extracellular space] + Sulfate [extracellular space] → H+ [cytosol] + Sulfate [cytosol]. Sulfate transport in via proton symport, encoded by LLMG_RS00350_missing.
- ATP [cytosol] + H2O [cytosol] + Spermidine [extracellular space] → ADP [cytosol] + H+ [cytosol] + Phosphate [cytosol] + Spermidine [cytosol]. Spermidine transport via ABC system (EC 3.6.3.31), encoded by HMPREF0536_RS08410 and HMPREF0536_RS08420 and HMPREF0536_RS08415 and HMPREF0536_RS08405.
- Phosphoenolpyruvate [cytosol] + Sucrose [extracellular space] → Pyruvate [cytosol] + Sucrose 6-phosphate [cytosol]. Sucrose transport via PEP:Pyr PTS, encoded by ((HMPREF0536_RS06815 and HMPREF0536_RS02620) or (HMPREF0536_RS06815 and LLMG_RS07195_missing and HMPREF0536_RS02620)) or (((lp_0185_missing or lp_3219_missing) and HMPREF0536_RS06815 and HMPREF0536_RS02620) or ((lp_3520_missing and lp_3522_missing) and HMPREF0536_RS06815 and HMPREF0536_RS02620)).
- ATP [cytosol] + H2O [cytosol] + Sulfate [extracellular space] → ADP [cytosol] + H+ [cytosol] + Phosphate [cytosol] + Sulfate [cytosol]. Sulfate transporter via ABC, encoded by HMPREF0536_RS06425.
- H+ [extracellular space] + Thymidine [default] → H+ [cytosol] + Thymidine [cytosol]. thymidine transport in via proton symport, encoded by HMPREF0536_RS10425.
- ATP [cytosol] + H2O [cytosol] + Thiamin [extracellular space] → ADP [cytosol] + H+ [cytosol] + Phosphate [cytosol] + Thiamin [cytosol]. Thiamine transport via ABC system, no gene assigned.
- Phosphoenolpyruvate [cytosol] + Trehalose [extracellular space] → Pyruvate [cytosol] + Alpha,alpha'-Trehalose 6-phosphate [cytosol]. Trehalose transport via PEP:Pyr PTS (EC 2.7.1.69), encoded by (HMPREF0536_RS06815 and LLMG_RS02305_missing and HMPREF0536_RS02620) or ((lp_0264_missing and lp_0265_missing) and HMPREF0536_RS06815 and HMPREF0536_RS02620).
- H+ [extracellular space] + L-Tryptophan [extracellular space] ⇌ H+ [cytosol] + L-Tryptophan [cytosol]. L tryptophan reversible transport via proton symport, no gene assigned.
- H+ [extracellular space] + L-Tyrosine [extracellular space] ⇌ H+ [cytosol] + L-Tyrosine [cytosol]. L-tyrosine transport in/out via proton symport, encoded by HMPREF0536_RS01000 or HMPREF0536_RS09345.
- H+ [extracellular space] + Uracil [extracellular space] → H+ [cytosol] + Uracil [cytosol]. Uracil transport in via proton symport, encoded by HMPREF0536_RS02635.
- H+ [extracellular space] + L-Valine [extracellular space] ⇌ H+ [cytosol] + L-Valine [cytosol]. L valine reversible transport via proton symport, encoded by HMPREF0536_RS09235 or HMPREF0536_RS10520 or HMPREF0536_RS10515.
- H+ [extracellular space] + Xanthine [extracellular space] → H+ [cytosol] + Xanthine [cytosol]. Xanthine transport in via proton symport, encoded by HMPREF0536_RS09340.
- ATP [cytosol] + H2O [cytosol] + Zinc [extracellular space] → ADP [cytosol] + H+ [cytosol] + Phosphate [cytosol] + Zinc [cytosol]. Zinc transport via ABC system (EC 3.6.3.5), encoded by HMPREF0536_RS01260 and LLMG_RS12025_missing and LLMG_RS12035_missing.
- L-Arginine [extracellular space] + L Ornithine [cytosol] ⇌ L-Arginine [cytosol] + L Ornithine [extracellular space]. Arginineornithine antiporter, encoded by (LLMG_RS11565_missing or HMPREF0536_RS07095) or (HMPREF0536_RS02570 or HMPREF0536_RS07935 or HMPREF0536_RS02565 or HMPREF0536_RS09375 or HMPREF0536_RS07095).
- H+ [extracellular space] + L Ornithine [extracellular space] → H+ [cytosol] + L Ornithine [cytosol]. ornithine transport in via proton symport, encoded by HMPREF0536_RS02570.
- ATP [cytosol] + Cu2+ [extracellular space] + H2O [cytosol] → ADP [cytosol] + Copper [cytosol] + H+ [cytosol] + Phosphate [cytosol]. Copper transport via ABC system (EC 3.6.3.4), encoded by HMPREF0536_RS02460 and HMPREF0536_RS02455.
- ATP [cytosol] + Copper [cytosol] + H2O [cytosol] → ADP [cytosol] + Cu2+ [extracellular space] + H+ [cytosol] + Phosphate [cytosol]. Copper export via ATPase (EC 3.6.3.-, 3.6.3.4), encoded by HMPREF0536_RS02465.
- ATP [cytosol] + H2O [cytosol] + L-Proline [extracellular space] → ADP [cytosol] + H+ [cytosol] + Phosphate [cytosol] + L-Proline [cytosol]. L-proline transport via ABC system, encoded by LLMG_RS05325_missing and LLMG_RS05330_missing.
- H+ [extracellular space] + L-Proline [cytosol] → H+ [cytosol] + L-Proline [extracellular space]. L proline transport out via proton antiport, no gene assigned.
- H+ [extracellular space] + L-Threonine [extracellular space] ⇌ H+ [cytosol] + L-Threonine [cytosol]. L threonine reversible transport via proton symport, no gene assigned.
- H+ [extracellular space] + L-Threonine [cytosol] → H+ [cytosol] + L-Threonine [extracellular space]. L-threonine transport out via proton antiport, encoded by HMPREF0536_RS07725 or HMPREF0536_RS07845 or HMPREF0536_RS07720.

Subsystem: Transport